Biotin metabolism in Mycobacterium paraintracellulare
Subsystem of 1138383.25 (emmamglass/ProbioticsAndWomensHealth), a genome-scale metabolic model of Mycobacterium paraintracellulare. It holds 6 reactions and 12 genes.
The model file names no subsystems; reactions are grouped by the subsystem or pathway that their identifiers have in BiGG, VMH, KEGG or MetaCyc, so a group may be only a fragment of its pathway.
Identifiers like dvu:DVU2557 are KEGG genes, often of other species, which seem to stand in for this genome's matching genes.

reaction | equation | compartment | EC | gene rule | PMID
rxn00792_c: Biotin:CoA ligase (AMP-forming) | BIOT + ATP → Biotinyl-5-AMP + PPi | cytosol | 6.2.1.11, 6.3.4.10, 6.3.4.11 | dvu:DVU2557 or mid:MIP_06194 | -
rxn06864_c: Biotinyl-5'-AMP:apo-[carboxylase] ligase (AMP-forming) | Apo-[carboxylase] + Biotinyl-5-AMP ⇌ Holo-[carboxylase] + AMP + 2 H+ | cytosol | 6.3.4.10, 6.3.4.11, 6.3.4.15 | dvu:DVU2557 or mid:MIP_06194 | -
rxn16385_c: S-Adenosyl-L-Methionine:Malonyl-Coa O-Methyltransferase | S-Adenosyl-L-methionine + Malonyl-CoA ⇌ Malonyl-CoA methyl ester + S-Adenosyl-homocysteine | cytosol | 2.1.1.197 | cola:DBO93_09390 or aym:YM304_13540 or hel:HELO_2167 or dze:Dd1591_2537 or hhh:CLM76_08970 or xtn:FD63_09970 | -
rxn02297_c: 6-Carboxyhexanoyl-Coa:L-Alanine C-Carboxyhexanoyltransferase (Decarboxylating) | L-Alanine + H+ + Pimeloyl-CoA ⇌ 8-Amino-7-oxononanoate + CoA + CO2 | cytosol | 2.3.1.47 | mmm:W7S_15120 | -
rxn27779_c: 7,8-diaminonanoate transaminase | S-Adenosyl-L-methionine + 8-Amino-7-oxononanoate ⇌ S-Adenosyl-4-methylthio-2-oxobutanoate + 7-8-Diaminononanoate | cytosol | 2.6.1.62 | mir:OCQ_31160 | -
rxn27785_c: 7,8-Diaminononanoate:carbon-dioxide cyclo-ligase | 7-8-Diaminononanoate + ATP + CO2 → Dethiobiotin + ADP + Phosphate + 3 H+ | cytosol | 6.3.3.3 | sgl:SG1466 or mmm:W7S_15115 | -

Genes: dvu:DVU2557, mid:MIP_06194, cola:DBO93_09390, aym:YM304_13540, hel:HELO_2167, dze:Dd1591_2537, hhh:CLM76_08970, xtn:FD63_09970, sgl:SG1466, mmm:W7S_15115, mmm:W7S_15120, mir:OCQ_31160